One subsystem of 1338_or_mb1_mdr_rdr_dp_mb2_lib_bz_fix (JorgeAEP/JorgeEspejel_MasterThesis), a genome-scale metabolic model of an organism or community that the file does not name: 5 reactions and 8 genes.
The model file names no subsystems; reactions are grouped by the subsystem or pathway that their identifiers have in BiGG, VMH, KEGG or MetaCyc, so a group may be only a fragment of its pathway.

reaction | equation | compartment | EC | gene rule | PMID
Glutaminase | L-Glutamine + H2O -> L-Glutamate + Ammonium | cytosol | 1.4.1.13, 1.4.7.1, 3.5.1.2, 3.5.1.38, 4.3.3.6, 6.3.4.2, 6.3.5.2, 6.3.5.4, 6.3.5.5 | JHFHOD_02801 or JHFHOD_03930 or JHFHOD_04151 | -
Glutamate Decarboxylase | L-Glutamate + H+ -> 4-Aminobutanoate + CO2 | cytosol | 4.1.1.15 | JHFHOD_04752 | -
Glutaminase | L-Glutamine + H2O -> L-Glutamate + Ammonium | periplasm | 1.4.1.13, 1.4.7.1, 3.5.1.2, 3.5.1.38, 4.3.3.6, 6.3.4.2, 6.3.5.2, 6.3.5.4, 6.3.5.5 | JHFHOD_03374 | -
Glutamate synthase  NADH2 | 2-Oxoglutarate + L-Glutamine + H+ + NADH -> 2 L-Glutamate + NAD+ | cytosol | 1.4.1.14 | JHFHOD_02101 or JHFHOD_02980 | -
Glutamate synthase (NADPH) | 2-Oxoglutarate + L-Glutamine + H+ + NADPH -> 2 L-Glutamate + NADP+ | cytosol | 1.4.1.13 | JHFHOD_02101 or JHFHOD_02980 or (JHFHOD_02979 and JHFHOD_02980) | -

Genes: JHFHOD_04752, JHFHOD_02801, JHFHOD_03930, JHFHOD_04151, JHFHOD_03374, JHFHOD_02101, JHFHOD_02980, JHFHOD_02979

Subsystem: Glutamate metabolism